Drug metabolism - cytochrome P450 in Gardnerella vaginalis
Subsystem of 2702.178 (emmamglass/bacterialvaginosis_interactions), a genome-scale metabolic model of Gardnerella vaginalis. It holds 4 reactions and 2 genes.
The model file names no subsystems; reactions are grouped by the subsystem or pathway that their identifiers have in BiGG, VMH, KEGG or MetaCyc, so a group may be only a fragment of its pathway.
Identifiers like abs:AZOBR_p1130155 are KEGG genes, often of other species, which seem to stand in for this genome's matching genes.

- Aldophosphamide + GSH <=> 4-Glutathionyl cyclophosphamide + H2O in the cytosol. 4-Glutathionyl Cyclophosphamide Hydrolase (EC 2.5.1.18), encoded by abs:AZOBR_p1130155.
- 2-Phenyl-1,3-propanediol monocarbamate + NAD <=> 3-Carbamoyl-2-phenylpropionaldehyde + NADH + H+ in the cytosol. 2-phenyl-1,3-propanediol monocarbamate:NAD+ oxidoreductase (EC 1.1.1.1), encoded by gvg:HMPREF0421_20841.
- 4-Hydroxy-5-phenyltetrahydro-1,3-oxazin-2-one + NAD => 5-Phenyl-1,3-oxazinane-2,4-dione + NADH + H+ in the cytosol. 4-hydroxy-5-phenyltetrahydro-1,3-oxazin-2-one:NAD+ oxidoreductase (EC 1.1.1.1), encoded by gvg:HMPREF0421_20841.
- NADH + H+ + Aldophosphamide <=> Alcophosphamide + NAD in the cytosol. alcophosphamide:NAD+ oxidoreductase (EC 1.1.1.1), encoded by gvg:HMPREF0421_20841.